One subsystem of Path2Models BMID000000141593, a genome-scale metabolic model of Borrelia duttonii (strain Ly): 4 reactions and 5 genes.
The model assigns no subsystems; reactions are grouped by the KEGG pathway of their KEGG reaction, so a group may be only a fragment of its pathway. Arrows are two-way because the pipeline did not curate directions.

- CO(2) + D-ribulose 5-phosphate(2-) + NADPH <=> 6-phosphonatooxy-D-gluconate + NADP(+) in the intracellular. 6-phospho-D-gluconate:NADP+ 2-oxidoreductase (decarboxylating) (EC 1.1.1.-, 1.1.1.44), encoded by BDU_563 or MetaCyc_GJ78_563_MONOMER. KEGG R01528.
- H(+) + 6-O-phosphono-D-glucono-1,5-lactone + NADPH <=> NADP(+) + beta-D-glucose 6-phosphate(2-) in the intracellular. D-glucose-6-phosphate:NADP+ 1-oxidoreductase (EC 1.1.1.49), encoded by BDU_640 or MetaCyc_GJ78_640_MONOMER. KEGG R00835, R02736.
- H2O + L-cysteinylglycine <=> glycine + L-cysteine zwitterion in the intracellular. L-cysteinylglycine dipeptidase (EC 3.4.11.1, 3.4.11.2, 3.4.11.23, 3.4.13.-, 3.4.13.18, 3.4.13.3), encoded by BDU_608. KEGG R00899.
- H2O + R-S-Cysteinylglycine <=> S-alkyl-L-cysteine + glycine in the intracellular. R04951 (EC 3.4.11.1, 3.4.11.2, 3.4.11.23, 3.4.13.-), encoded by BDU_608. KEGG R04951.

Subsystem: Glutathione metabolism